AGORA2 Staphylococcus epidermidis NIHLM067: genome-scale metabolic model of Staphylococcus epidermidis NIHLM067 (version 2.01)
AGORA2 reconstructs the metabolism of human-associated microbes: drafts from KBase/ModelSEED refined with the DEMETER pipeline (Heinken et al. 2023, PMID 36658342).

The model has 1662 reactions, 1579 metabolites and 1136 genes. Metabolites by compartment: cytosol 1412, extracellular space 167.

Subsystems (reactions, genes):
- Exchange/demand reaction: 185, 124
- Glycerophospholipid metabolism: 175, 65
- Transport, extracellular: 161, 129
- Fatty acid synthesis: 120, 14
- Cell wall biosynthesis: 83, 50
- Nucleotide interconversion: 69, 50
- Valine, leucine, and isoleucine metabolism: 37, 35
- Arginine and proline metabolism: 35, 50
- Xenobiotics metabolism: 33, 34
- Glycolysis/gluconeogenesis: 31, 53
- Folate metabolism: 29, 28
- Pyruvate metabolism: 29, 45
- Ubiquinone and other terpenoid-quinone biosynthesis: 24, 11
- Methionine and cysteine metabolism: 24, 33
- Fatty acid oxidation: 23, 18
- Pyrimidine synthesis: 23, 15
- Pentose phosphate pathway: 23, 31
- Glycine, serine, alanine, and threonine metabolism: 22, 28
- Citric acid cycle: 21, 27
- Peptide metabolism: 18, 4
- Flavonoid, isoflavonoid, and polyphenol metabolism: 17, 16
- Reactions with no subsystem: 17, 27
- Miscellaneous: 16, 28
- Tryptophan metabolism: 14, 22
- Fructose and mannose metabolism: 14, 25
- Lysine metabolism: 13, 18
- Pyrimidine catabolism: 13, 16
- Purine catabolism: 13, 15
- Histidine metabolism: 13, 19
- Phenylalanine metabolism: 13, 14
- Starch and sucrose metabolism: 13, 6
- Thiamine metabolism: 13, 25
- CoA synthesis: 12, 13
- Vitamin B2 metabolism: 12, 14
- NAD metabolism: 12, 11
- Vitamin B12 metabolism: 11, 7
- Aminosugar metabolism: 11, 17
- Purine synthesis: 11, 13
- Alanine and aspartate metabolism: 11, 9
- Propanoate metabolism: 10, 17
- Glutathione metabolism: 10, 11
- Glutamate metabolism: 10, 14
- Biotin metabolism: 10, 11
- Terpenoid backbone biosynthesis: 10, 10
- Heme synthesis: 10, 10
- Pentose and glucuronate interconversions: 9, 14
- Beta-alanine metabolism: 9, 16
- Urea cycle: 9, 13
- Sulfur metabolism: 8, 16
- Vitamin B6 metabolism: 7, 9
- Tyrosine metabolism: 7, 12
- Squalene and cholesterol synthesis: 7, 16
- Glyoxylate and dicarboxylate metabolism: 6, 12
- Galactose metabolism: 6, 10
- Butanoate metabolism: 6, 11
- Inositol phosphate metabolism: 6, 5
- Cholesterol metabolism: 5, 5
- Drug metabolism: 4, 3
- Nucleotide salvage pathway: 4, 7
- Phenylpropanoid biosynthesis: 4, 2
- Nucleotide sugar metabolism: 4, 7
- O-glycan degradation: 4, 1
- Vitamin A metabolism: 4, 6
- Selenoamino acid metabolism: 4, 7
- Unassigned: 4, 7
- Methane metabolism: 3, 3
- Tetrahydrobiopterin metabolism: 3, 3
- Bile acid metabolism: 3, 6
- Sphingolipid metabolism: 3, 3
- Fatty acid biosynthesis: 3, 3
- Naphthalene degradation: 3, 1
- ROS detoxification: 3, 7
- Polycyclic aromatic hydrocarbon degradation: 2, 1
- Benzoate degradation: 2, 2
- Zeatin biosynthesis: 2, 2
- D-Arginine and D-ornithine metabolism: 2, 1
- Toluene degradation: 2, 4
- Aminobenzoate degradation: 2, 4
- Plant polysaccharide degradation: 2, 2
- N-glycan degradation: 2, 1
- Atrazine degradation: 2, 3
- C5-branched dibasic acid metabolism: 2, 4
- Oxidative phosphorylation: 2, 6
- tRNA Charging: 2, 3
- Geraniol degradation: 2, 5
- Bile acid synthesis: 2, 4
- Taurine and hypotaurine metabolism: 2, 3
- Histone phosphorylation: 2, 4
- Limonene and pinene degradation: 2, 2
- Nitrogen metabolism: 2, 1
- Isoquinoline alkaloid biosynthesis: 2, 3
- Others: 2, 4
- Indole alkaloid biosynthesis: 1, 1
- Steroid metabolism: 1, 3
- Nicotine degradation: 1, 1
- Arachidonic acid metabolism: 1, 2
- Ubiquinone synthesis: 1, 1
- Biosynthesis of siderophore group nonribosomal peptides: 1, 1
- Lipopolysaccharide biosynthesis: 1, 2
- Primary amine metabolism: 1, 2
- Cyanoamino acid metabolism: 1, 4
- Lipoate metabolism: 1, 1